One subsystem of AGORA2 Escherichia coli TA143, a genome-scale metabolic model of Escherichia coli TA143, version 2.01: 25 reactions and 28 genes.

- 3-hydroxycinnamic acid + H+ + NADH + O2 -> 2,3-dihydroxicinnamic acid + H2O + NAD+ in the cytosol. 3-hydroxycinnamate hydroxylase (EC 1.14.13.-), encoded by ECMG_RS20060.
- 3-(3-hydroxy-phenyl)propionate + H+ + NADH + O2 -> 3-(2,3-Dihydroxyphenyl)propanoate + H2O + NAD+ in the cytosol. 3-(3-hydroxy-phenyl)propionate hydroxylase (EC 1.14.13.-), encoded by ECMG_RS20060.
- trans-Cinnamate + H+ + NADH + O2 -> cis-3-(3-carboxyethenyl)-3,5-cyclohexadiene-1,2-diol + NAD+ in the cytosol. Cinnamate dioxygenase (EC 1.14.12.19, 1.14.12.-), encoded by ECMG_RS09365 or ECMG_RS09360.
- cis-3-(3-carboxyethenyl)-3,5-cyclohexadiene-1,2-diol + NAD+ -> 2,3-dihydroxicinnamic acid + H+ + NADH in the cytosol. 2,3-dihydroxycinnamate dehydrogenase (EC 1.3.1.87), encoded by ECMG_RS09350.
- D-Erythrose 4-phosphate + H2O + Phosphoenolpyruvate -> 2-Dehydro-3-deoxy-D-arabino-heptonate 7-phosphate + phosphate in the cytosol. 3-deoxy-D-arabino-heptulosonate 7-phosphate synthetase (EC 4.1.2.15), encoded by unknown genes and (ECMG_RS18275 or ECMG_RS13560 or ECMG_RS09075).
- 2-Dehydro-3-deoxy-D-arabino-heptonate 7-phosphate -> 3-Dehydroquinate + phosphate in the cytosol. 3-dehydroquinate synthase (EC 4.2.3.4), encoded by ECMG_RS05205.
- 3-Dehydroquinate -> 3-Dehydroshikimate + H2O in the cytosol. 3-dehydroquinate dehydratase, irreversible (EC 4.2.1.10), encoded by ECMG_RS13615.
- 3-Dehydroshikimate + H+ + NADPH <-> NADP+ + Shikimate in the cytosol. shikimate dehydrogenase (EC 1.1.1.25), encoded by ECMG_RS05680 or ECMG_RS13620.
- ATP + Shikimate -> ADP + H+ + Shikimate 5-phosphate in the cytosol. shikimate kinase (EC 2.7.1.71), encoded by 656437.3.3803_1.peg.
- Phosphoenolpyruvate + Shikimate 5-phosphate <-> 5-O-(1-Carboxyvinyl)-3-phosphoshikimate + phosphate in the cytosol. 3-phosphoshikimate 1-carboxyvinyltransferase (EC 2.5.1.19), encoded by 656437.3.1046_6.peg.
- 5-O-(1-Carboxyvinyl)-3-phosphoshikimate -> chorismate + phosphate in the cytosol. chorismate synthase (EC 4.2.3.5), encoded by 656437.3.2617_9.peg.
- chorismate -> Prephenate in the cytosol. chorismate mutase (EC 5.4.99.5), encoded by 656437.3.2929_10_13.peg or 656437.3.2930_10_23.peg or 656437.3.544_10.peg.
- L-Arogenate + Oxaloacetate <-> L-aspartate + Prephenate in the cytosol. L-arogenate:2-oxoglutarate aminotransferase (EC 2.6.1.57), encoded by 656437.3.1068_21.peg or 656437.3.1649_21.peg or 656437.3.2285_20.peg or 656437.3.2991_21.peg or 656437.3.4563_16.peg or 656437.3.4860_21.peg.
- H+ + Prephenate -> CO2 + H2O + keto-phenylpyruvate in the cytosol. prephenate dehydratase (EC 4.2.1.51), encoded by 656437.3.2929_10_13.peg.
- 2-Oxoglutarate + L-phenylalanine <-> L-glutamate + keto-phenylpyruvate in the cytosol. Phenylalanine Transaminase (EC 2.6.1.1, 2.6.1.42, 2.6.1.5, 2.6.1.57, 2.6.1.58, 2.6.1.9), encoded by 656437.3.1068_21.peg or 656437.3.1649_21.peg or 656437.3.2285_20.peg or 656437.3.2991_21.peg or 656437.3.4563_16.peg or 656437.3.4860_21.peg.
- H2O + 2-Hydroxy-6-oxonona-2,4-diene-1,9-dioate -> H+ + 2-Oxopent-4-enoate + Succinate in the cytosol. 2-hydroxy-6-ketonona-2,4-dienedioic acid hydrolase (EC 3.7.1.-), encoded by ECMG_RS20050.
- H2O + 2-Oxopent-4-enoate -> 4-Hydroxy-2-oxopentanoate in the cytosol. 2-oxopent-4-enoate hydratase (EC 4.2.1.80), encoded by ECMG_RS20045.
- 4-Hydroxy-2-oxopentanoate -> Acetaldehyde + Pyruvate in the cytosol. 4-hydroxy-2-oxopentanoate aldolase (EC 4.1.3.39), encoded by ECMG_RS20035.
- H2O + 2-hydroxy-6-ketononatrienedioate -> Fumarate + H+ + 2-Oxopent-4-enoate in the cytosol. 2-hydroxy-6-ketononotrienedioate hydrolase (EC 3.7.1.14), encoded by ECMG_RS20050.
- H+ + Melilotate + NADH + O2 -> 3-(2,3-Dihydroxyphenyl)propanoate + H2O + NAD+ in the cytosol. Melilotate 3-monooxygenase (EC 1.14.13.4), encoded by ECMG_RS20060.
- ATP + CoA + phenylacetate -> AMP + phenylacetyl-CoA(4-) + Diphosphate in the cytosol. Phenylacetate Coenzyme A Ligase (EC 6.2.1.30), no gene assigned.
- H2O + O2 + phenylacetyl-CoA(4-) -> cis-dihydrodiol derivative of phenylacetyl-CoA in the cytosol. predicted multicomponent oxygenase/reductase subunit for phenylacetic acid degradation (EC 1.14.13.149), no gene assigned.
- CoA + cis-dihydrodiol derivative of phenylacetyl-CoA + H2O -> Acetyl-CoA + 3-hydroxyadipyl-CoA in the cytosol. Beta-ketoadipyl-CoA thiolase (EC 2.3.1.16), no gene assigned.
- H+ + NADH + O2 + Phenylpropanoate -> cis-3-(3-carboxyethyl)-3,5-cyclohexadiene-1,2-diol + NAD+ in the cytosol. Phenylpropanoate Dioxygenase (EC 1.14.12.19), encoded by ECMG_RS09365 or ECMG_RS09360 or (ECMG_RS09355 and ECMG_RS09345).
- cis-3-(3-carboxyethyl)-3,5-cyclohexadiene-1,2-diol + NAD+ -> 3-(2,3-Dihydroxyphenyl)propanoate + H+ + NADH in the cytosol. 2,3-dihydroxyphenylpropionate dehydrogenase (EC 1.3.1.87), encoded by ECMG_RS09350.

Subsystem: Phenylalanine metabolism